# Cardiolipin Biosynthesis CL(12:0/a-15:0/i-21:0/i-24:0) (SMP0619254)

Organism: Rattus norvegicus
Category: Metabolite Pathway / Metabolic
Propagated by homology from SMP0192379

## Description
Cardiolipin (CL) is an important component of the inner mitochondrial membrane where it constitutes about 20% of the total lipid composition. It is essential for the optimal function of numerous enzymes that are involved in mitochondrial energy metabolism (Wikipedia). Cardiolipin biosynthesis occurs mainly in the mitochondria, but there also exists an alternative synthesis route for CDP-diacylglycerol that takes place in the endoplasmic reticulum. This second route may supplement this pathway. All membrane-localized enzymes are coloured dark green in the image. First, dihydroxyacetone phosphate (or glycerone phosphate) from glycolysis is used by the cytosolic enzyme glycerol-3-phosphate dehydrogenase [NAD(+)] to synthesize sn-glycerol 3-phosphate. Second, the mitochondrial outer membrane enzyme glycerol-3-phosphate acyltransferase esterifies an acyl-group to the sn-1 position of sn-glycerol 3-phosphate to form 1-acyl-sn-glycerol 3-phosphate (lysophosphatidic acid or LPA). Third, the enzyme 1-acyl-sn-glycerol-3-phosphate acyltransferase converts LPA into phosphatidic acid (PA or 1,2-diacyl-sn-glycerol 3-phosphate) by esterifying an acyl-group to the sn-2 position of the glycerol backbone. PA is then transferred to the inner mitochondrial membrane to continue cardiolipin synthesis. Fourth, magnesium-dependent phosphatidate cytidylyltransferase catalyzes the conversion of PA into CDP-diacylglycerol. Fifth, CDP-diacylglycerol--glycerol-3-phosphate 3-phosphatidyltransferase synthesizes phosphatidylglycerophosphate (PGP). Sixth, phosphatidylglycerophosphatase and protein-tyrosine phosphatase dephosphorylates PGP to form phosphatidylglycerol (PG). Last, cardiolipin synthase catalyzes the synthesis of cardiolipin by transferring a phosphatidyl group from a second CDP-diacylglycerol to PG. It requires a divalent metal cation cofactor.

## References
PMID 15057822, PMID 22673903, PMID 15489334, PMID 15632090